starch degradation III in an organism or community that the file does not name
Subsystem of YL27 (AGStecher/OMM12-Resource), a genome-scale metabolic model of an organism or community that the file does not name. It holds 8 reactions and 2 genes.

- Ribose 1-phosphate ⇌ ribose-5-phosphate in the cytosol. D-Ribose 1,5-phosphomutase (EC 5.4.2.2, 2.7.5.1), encoded by QQR08976_1.
- alpha-D-Hexose 1-phosphate ⇌ alpha-D-Hexose 6-phosphate in the cytosol. alpha-D-Hexose 1-phosphate 1,6-phosphomutase (EC 5.4.2.2, 2.7.5.1), encoded by QQR08976_1.
- Phosphate + Starch → Glucose-1-phosphate + Amylose in the cytosol. 1,4-alpha-D-Glucan:orthophosphate alpha-D-glucosyltransferase (EC 2.4.1.1), encoded by QQR09929_1.
- Glucose-1-phosphate ⇌ D-glucose-6-phosphate in the cytosol. alpha-D-Glucose 1-phosphate 1,6-phosphomutase (EC 5.4.2.2, 2.7.5.1), encoded by QQR08976_1.
- Phosphate + branching glycogen ⇌ Glucose-1-phosphate + glycogen(n-1)branch in the cytosol. glycogen phosphorylase (EC 2.4.1.1), encoded by QQR09929_1.
- Glucose-1-phosphate ⇌ beta-D-Glucose 6-phosphate in the cytosol. alpha-D-glucose 1,6-phosphomutase (EC 5.4.2.2, 2.7.5.1), encoded by QQR08976_1.
- Ribose 1-phosphate ⇌ alpha-D-Ribose 5-phosphate in the cytosol. D-Ribose 1,5-phosphomutase (EC 5.4.2.2, 2.7.5.1), encoded by QQR08976_1.
- Phosphate + Dextrin → Glucose-1-phosphate + Amylose in the cytosol. R06185 (EC 2.4.1.1), encoded by QQR09929_1.

Genes: QQR08976_1, QQR09929_1